# Metabolic pathways - Bradyrhizobium cosmicum (part 6 of 10)
KEGG pathway brs01100
Organism: Bradyrhizobium cosmicum (Prokaryotes > Bacteria > Alphaproteobacteria > Bradyrhizobium)
Projected from a reference pathway through KEGG orthologs, so not all of it need apply to this organism.

[Pantothenate biosynthesis, valine/L-aspartate => pantothenate (module M00119, partly present)]
3. 2-Dehydropantoate <=> (R)-Pantoate. (R)-Pantoate + NADP+ <=> 2-Dehydropantoate + NADPH + H+ (R02472, EC 1.1.1.169). Catalysed by 2-dehydropantoate 2-reductase: S23_02450, S23_06670, S23_06960, S23_35120, S23_48540.
4. New starting compound: L-Aspartate <=> beta-Alanine. Reaction R00489. No gene is listed for this step.
5. (R)-Pantoate + beta-Alanine <=> Pantothenate. ATP + (R)-Pantoate + beta-Alanine <=> AMP + Diphosphate + Pantothenate (R02473, EC 6.3.2.1). Catalysed by pantoate--beta-alanine ligase: panC (S23_30480).

[C4-dicarboxylic acid cycle, phosphoenolpyruvate carboxykinase type (module M00170, partly present)]
1. Phosphoenolpyruvate <=> Oxaloacetate. Reaction R00345 (ppc), as in step 3 of module M00173.
2. Oxaloacetate <=> L-Aspartate. L-Aspartate + 2-Oxoglutarate <=> Oxaloacetate + L-Glutamate (R00355, EC 2.6.1.1). Catalysed by aspartate aminotransferase: S23_14620, aatA.
3. L-Aspartate <=> Oxaloacetate. Reaction R00355 (S23_14620, aatA), as in step 2 of module M00170.
4. Oxaloacetate <=> Phosphoenolpyruvate. ATP + Oxaloacetate <=> ADP + Phosphoenolpyruvate + CO2 (R00341, EC 4.1.1.49). Catalysed by phosphoenolpyruvate carboxykinase (ATP): pckA (S23_07640).

[Isoleucine biosynthesis, pyruvate => 2-oxobutanoate (module M00535, partly present)]
1. Pyruvate <=> (R)-2-Methylmalate. Reaction R07399. No gene is listed for this step.
2. (R)-2-Methylmalate <=> 2-Methylmaleate. (R)-2-Methylmalate <=> 2-Methylmaleate + H2O (R03896, EC 4.2.1.35). Catalysed by 3-isopropylmalate/(R)-2-methylmalate dehydratase large subunit: leuC; 3-isopropylmalate/(R)-2-methylmalate dehydratase small subunit: leuD.
3. 2-Methylmaleate <=> D-erythro-3-Methylmalate. 2-Methylmaleate + H2O <=> D-erythro-3-Methylmalate (R03898, EC 4.2.1.35). Catalysed by 3-isopropylmalate/(R)-2-methylmalate dehydratase large subunit: leuC; 3-isopropylmalate/(R)-2-methylmalate dehydratase small subunit: leuD.
4. D-erythro-3-Methylmalate <=> 2-Oxobutanoate. 2-Oxobutanoate + CO2 + NADH + H+ <=> D-erythro-3-Methylmalate + NAD+ (R00994, EC 1.1.1.85). Catalysed by 3-isopropylmalate dehydrogenase: leuB, S23_52130, S23_52590.

[Nicotinate degradation, nicotinate => fumarate (module M00622, partly present)]
1. Nicotinate <=> 6-Hydroxynicotinate. Nicotinate + H2O + 2 Ferricytochrome <=> 6-Hydroxynicotinate + 2 Ferrocytochrome + 2 H+ (R09473, EC 1.17.2.1). Catalysed by nicotinate dehydrogenase subunit A: S23_22240, S23_44210; nicotinate dehydrogenase subunit B: S23_44220.
2. 6-Hydroxynicotinate <=> 2,5-Dihydroxypyridine. Reaction R08764. No gene is listed for this step.
3. 2,5-Dihydroxypyridine <=> N-Formylmaleamic acid. 2,5-Dihydroxypyridine + Oxygen <=> N-Formylmaleamic acid (R09125, EC 1.13.11.9). Catalysed by 2,5-dihydroxypyridine 5,6-dioxygenase: S23_21870.
4. N-Formylmaleamic acid <=> Maleamate. Reaction R09126. No gene is listed for this step.
5. Maleamate <=> Maleic acid. Reaction R03540. No gene is listed for this step.
6. Maleic acid <=> Fumarate (R01087, EC 5.2.1.1). Catalysed by maleate isomerase: S23_47110.

[Thiamine salvage pathway, HMP/HET => TMP (module M00899, partly present)]
1. 5-(2-Hydroxyethyl)-4-methylthiazole <=> 4-Methyl-5-(2-phosphooxyethyl)thiazole. Reaction R04448. No gene is listed for this step.
2. New starting compound: 4-Amino-5-hydroxymethyl-2-methylpyrimidine <=> 4-Amino-2-methyl-5-(phosphooxymethyl)pyrimidine. ATP + 4-Amino-5-hydroxymethyl-2-methylpyrimidine <=> ADP + 4-Amino-2-methyl-5-(phosphooxymethyl)pyrimidine (R03471, EC 2.7.1.49). Catalysed by hydroxymethylpyrimidine/phosphomethylpyrimidine kinase: thiD.
3. 4-Amino-2-methyl-5-(phosphooxymethyl)pyrimidine <=> 4-Amino-5-hydroxymethyl-2-methylpyrimidine diphosphate. Reaction R04509 (thiD), as in step 7 of module M00895.
4. 4-Amino-5-hydroxymethyl-2-methylpyrimidine diphosphate + 4-Methyl-5-(2-phosphooxyethyl)thiazole <=> Thiamin monophosphate. 4-Amino-5-hydroxymethyl-2-methylpyrimidine diphosphate + 4-Methyl-5-(2-phosphooxyethyl)thiazole <=> Diphosphate + Thiamin monophosphate (R03223, EC 2.5.1.3). Catalysed by thiamine-phosphate pyrophosphorylase: S23_10950, thiE.

[Dimethylsulfoniopropionate (DMSP) degradation, demethylation pathway, DMSP => methanethiol (module M00990, partly present)]
1. S,S-Dimethyl-beta-propiothetin <=> 3-(Methylthio)propanoate. Reaction R10333. No gene is listed for this step.
2. 3-(Methylthio)propanoate <=> 3-(Methylthio)propanoyl-CoA. ATP + 3-(Methylthio)propanoate + CoA <=> AMP + Diphosphate + 3-(Methylthio)propanoyl-CoA (R10820, EC 6.2.1.44). Catalysed by 3-(methylthio)propionyl---CoA ligase: S23_36200, S23_43780, alkK (S23_53450).
3. 3-(Methylthio)propanoyl-CoA <=> 3-(Methylthio)acryloyl-CoA. 3-(Methylthio)propanoyl-CoA + Acceptor <=> 3-(Methylthio)acryloyl-CoA + Reduced acceptor (R11130, EC 1.3.99.41). Catalysed by 3-(methylsulfanyl)propanoyl-CoA dehydrogenase: acd (S23_07770), mmgC (S23_53150).
4. 3-(Methylthio)acryloyl-CoA <=> Methanethiol + Acetaldehyde. 3-(Methylthio)acryloyl-CoA + 2 H2O <=> Acetaldehyde + Methanethiol + CoA + CO2 (R10936, EC 4.2.1.155). Catalysed by (methylthio)acryloyl-CoA hydratase: fad (S23_09440).

[UDP-MurNAc biosynthesis, anhMurNAc => UDP-MurNAc (module M00996, partly present)]
1. 1,6-Anhydro-N-acetyl-beta-muramate <=> N-Acetylmuramic acid 6-phosphate. ATP + 1,6-Anhydro-N-acetyl-beta-muramate + H2O <=> ADP + N-Acetylmuramic acid 6-phosphate (R12755, EC 2.7.1.170). Catalysed by anhydro-N-acetylmuramic acid kinase: anmK (S23_39520).
2. N-Acetylmuramic acid 6-phosphate <=> N-Acetylmuramate. Reaction R11785. No gene is listed for this step.
3. N-Acetylmuramate <=> N-Acetylmuramic acid alpha-1-phosphate. N-Acetylmuramate + ATP <=> N-Acetylmuramic acid alpha-1-phosphate + ADP (R11024, EC 2.7.1.221). Catalysed by N-acetylmuramate 1-kinase: S23_00770.
4. N-Acetylmuramic acid alpha-1-phosphate <=> UDP-N-acetylmuramate. N-Acetylmuramic acid alpha-1-phosphate + UTP <=> UDP-N-acetylmuramate + Diphosphate (R11025, EC 2.7.7.99). Catalysed by N-acetyl-alpha-D-muramate 1-phosphate uridylyltransferase: galF (S23_00790).

[Methionine degradation (module M00035, partly present)]
1. L-Methionine <=> S-Adenosyl-L-methionine. Orthophosphate + Diphosphate + S-Adenosyl-L-methionine <=> ATP + L-Methionine + H2O (R00177, EC 2.5.1.6). Catalysed by S-adenosylmethionine synthetase: metK (S23_22990).
2. S-Adenosyl-L-methionine <=> S-Adenosyl-L-homocysteine. Reaction R04858. No gene is listed for this step.
3. S-Adenosyl-L-homocysteine <=> L-Homocysteine. S-Adenosyl-L-homocysteine + H2O <=> Adenosine + L-Homocysteine (R00192, EC 3.13.2.1). Catalysed by adenosylhomocysteinase: ahcY (S23_23000).
4. L-Serine + L-Homocysteine <=> L-Cystathionine. Reaction R01290. No gene is listed for this step.

[GABA biosynthesis, eukaryotes, putrescine => GABA (module M00135, partly present)]
1. Putrescine <=> N-Acetylputrescine. Reaction R01156. No gene is listed for this step.
2. N-Acetylputrescine <=> N4-Acetylaminobutanal. N-Acetylputrescine + H2O + Oxygen <=> N4-Acetylaminobutanal + Ammonia + Hydrogen peroxide (R04025, EC 1.4.3.4). Catalysed by monoamine oxidase: S23_02900.
3. N4-Acetylaminobutanal <=> 4-Acetamidobutanoate. N4-Acetylaminobutanal + NAD+ + H2O <=> 4-Acetamidobutanoate + NADH + H+ (R05050, EC 1.2.1.3). Catalysed by aldehyde dehydrogenase (NAD+): S23_06870, S23_51810, S23_62250.
4. 4-Acetamidobutanoate <=> 4-Aminobutanoate. Reaction R01987. No gene is listed for this step.

[Galactose degradation, Leloir pathway, galactose => alpha-D-glucose-1P (module M00632, partly present)]
1. D-Galactose <=> alpha-D-Galactose (R10619, EC 5.1.3.3). Catalysed by aldose 1-epimerase: S23_47910.
2. alpha-D-Galactose <=> alpha-D-Galactose 1-phosphate. Reaction R01092. No gene is listed for this step.
3. alpha-D-Galactose 1-phosphate + UDP-glucose <=> UDP-alpha-D-galactose + D-Glucose 1-phosphate. Reaction R00955. No gene is listed for this step.
4. UDP-alpha-D-galactose <=> UDP-glucose. UDP-glucose <=> UDP-alpha-D-galactose (R00291, EC 5.1.3.2). Catalysed by UDP-glucose 4-epimerase: S23_02420, S23_22500, galE (S23_23120), S23_47000.

[Catechol ortho-cleavage, catechol => 3-oxoadipate (module M00568, partly present)]
1. Catechol <=> cis,cis-Muconate. Reaction R00817. No gene is listed for this step.
2. cis,cis-Muconate <=> (S)-5-Oxo-2,5-dihydrofuran-2-acetate (R06989, EC 5.5.1.1). Catalysed by muconate cycloisomerase: S23_66510.
3. (S)-5-Oxo-2,5-dihydrofuran-2-acetate <=> 2-Oxo-2,3-dihydrofuran-5-acetate. Reaction R06990. No gene is listed for this step.
4. 2-Oxo-2,3-dihydrofuran-5-acetate <=> 3-Oxoadipate. 2-Oxo-2,3-dihydrofuran-5-acetate + H2O <=> 3-Oxoadipate (R02991, EC 3.1.1.24). Catalysed by 3-oxoadipate enol-lactonase: S23_14930, S23_21920, pcaD (S23_25860), S23_43530, S23_63920.

[Glycogen degradation, glycogen => glucose-6P (module M00855, partly present)]
1. Starch <=> D-Glucose 1-phosphate. Starch + Orthophosphate <=> Amylose + D-Glucose 1-phosphate (R02111, EC 2.4.1.1). Catalysed by glycogen phosphorylase: glgP (S23_07670); 4-alpha-glucanotransferase: S23_15480.
2. D-Glucose 1-phosphate <=> D-Glucose 6-phosphate (R08639, EC 5.4.2.2). Catalysed by phosphoglucomutase: celB; phosphomannomutase / phosphoglucomutase: S23_66610.

[CDP-Abe biosynthesis, Glc-1P => CDP-Abe (module M01030, partly present)]
1. D-Glucose 1-phosphate <=> CDP-glucose. CTP + D-Glucose 1-phosphate <=> Diphosphate + CDP-glucose (R00956, EC 2.7.7.33). Catalysed by glucose-1-phosphate cytidylyltransferase: S23_22460.
2. CDP-glucose <=> CDP-4-dehydro-6-deoxy-D-glucose. CDP-glucose <=> CDP-4-dehydro-6-deoxy-D-glucose + H2O (R02426, EC 4.2.1.45). Catalysed by CDP-glucose 4,6-dehydratase: S23_22470.
3. CDP-4-dehydro-6-deoxy-D-glucose <=> CDP-4-dehydro-3,6-dideoxy-D-glucose. Reaction R03391 or R03392. No gene is listed for this step.
4. CDP-4-dehydro-3,6-dideoxy-D-glucose <=> CDP-abequose. Reaction R08711. No gene is listed for this step.

[Further reactions]
  (25R)-3alpha,7alpha,12alpha-Trihydroxy-5beta-cholestan-26-oyl-CoA <=> (25S)-3alpha,7alpha,12alpha-Trihydroxy-5beta-cholestan-26-oyl-CoA (R08734, EC 5.1.99.4). Catalysed by alpha-methylacyl-CoA racemase: AMACR (S23_04980).
  (25R)-3alpha,7alpha-Dihydroxy-5beta-cholestanoyl-CoA <=> (25S)-3alpha,7alpha-Dihydroxy-5beta-cholestanoyl-CoA (R08739, EC 5.1.99.4). Catalysed by alpha-methylacyl-CoA racemase: AMACR.
  3-Oxopropanoate <=> 3-Hydroxypropanoate. 3-Hydroxypropanoate + NADP+ <=> 3-Oxopropanoate + NADPH + H+ (R09289, EC 1.1.1.-). Catalysed by 3-hydroxy acid dehydrogenase / malonic semialdehyde reductase: S23_19870.
  3-Hydroxypropionyl-CoA <=> Propenoyl-CoA. 3-Hydroxypropionyl-CoA <=> Propenoyl-CoA + H2O (R03045, EC 4.2.1.17). Catalysed by enoyl-CoA hydratase: fadB; 3-hydroxyacyl-CoA dehydrogenase / enoyl-CoA hydratase / 3-hydroxybutyryl-CoA epimerase: fadB, S23_55820.
  Propenoyl-CoA <=> Propanoyl-CoA. Propanoyl-CoA + NADP+ <=> Propenoyl-CoA + NADPH + H+ (R00919, EC 1.3.1.-). Catalysed by acrylyl-CoA reductase (NADPH): S23_54380.
  3-Methylfumaryl-CoA <=> (3S)-Citramalyl-CoA. 3-Methylfumaryl-CoA + H2O <=> (3S)-Citramalyl-CoA (R09282, EC 4.2.1.153). Catalysed by 3-methylfumaryl-CoA hydratase: S23_58710.
  Catechol <=> 2-Hydroxymuconate semialdehyde. Catechol + Oxygen <=> 2-Hydroxymuconate semialdehyde (R00816, EC 1.13.11.2). Catalysed by catechol 2,3-dioxygenase: S23_59020, S23_67890.
  2-Hydroxymuconate <=> gamma-Oxalocrotonate (R03966, EC 5.3.2.6). Catalysed by 4-oxalocrotonate tautomerase: S23_23040, S23_30260, S23_32320, S23_42350, S23_60870.
  2-Hydroxy-2,4-pentadienoate <=> 4-Hydroxy-2-oxopentanoate. 2-Hydroxy-2,4-pentadienoate + H2O <=> 4-Hydroxy-2-oxopentanoate (R02601, EC 4.2.1.80). Catalysed by 2-keto-4-pentenoate hydratase: S23_02150.
  4-Methylcatechol <=> 2-Hydroxy-5-methyl-cis,cis-muconic semialdehyde. 4-Methylcatechol + Oxygen <=> 2-Hydroxy-5-methyl-cis,cis-muconic semialdehyde (R05295, EC 1.13.11.2). Catalysed by catechol 2,3-dioxygenase: S23_59020, S23_67890.
  2-Hydroxy-5-methyl-cis,cis-muconate <=> 2-Oxo-5-methyl-cis-muconate (R05389, EC 5.3.2.6). Catalysed by 4-oxalocrotonate tautomerase: S23_23040, S23_30260, S23_32320, S23_42350, S23_60870.
  3-Oxo-OPC8-CoA <=> OPC6-CoA. OPC6-CoA + Acetyl-CoA <=> CoA + 3-Oxo-OPC8-CoA (R07891, EC 2.3.1.16). Catalysed by acetyl-CoA acyltransferase: S23_60100, S23_63670.
  3-Oxo-OPC6-CoA <=> OPC4-CoA. OPC4-CoA + Acetyl-CoA <=> CoA + 3-Oxo-OPC6-CoA (R07895, EC 2.3.1.16). Catalysed by acetyl-CoA acyltransferase: S23_60100, S23_63670.
  3-Oxo-OPC4-CoA <=> (+)-7-Isojasmonic acid CoA. (+)-7-Isojasmonic acid CoA + Acetyl-CoA <=> CoA + 3-Oxo-OPC4-CoA (R07899, EC 2.3.1.16). Catalysed by acetyl-CoA acyltransferase: S23_60100, S23_63670.
  2-Oxoglutarate + Acetyl-CoA <=> (R)-2-Hydroxybutane-1,2,4-tricarboxylate. Acetyl-CoA + H2O + 2-Oxoglutarate <=> (R)-2-Hydroxybutane-1,2,4-tricarboxylate + CoA (R00271, EC 2.3.3.14). Catalysed by homocitrate synthase NifV: S23_45990.
  Acetoacetyl-CoA <=> (R)-3-Hydroxybutanoyl-CoA. (R)-3-Hydroxybutanoyl-CoA + NADP+ <=> Acetoacetyl-CoA + NADPH + H+ (R01977, EC 1.1.1.36). Catalysed by acetoacetyl-CoA reductase: phbB (S23_05770).
  (2S)-Ethylmalonyl-CoA <=> (2R)-Ethylmalonyl-CoA (R09979, EC 5.1.99.1). Catalysed by methylmalonyl-CoA/ethylmalonyl-CoA epimerase: S23_22580, S23_32800.
  2-Oxoglutarate <=> L-Glutamate. L-Glutamate + NADP+ + H2O <=> 2-Oxoglutarate + Ammonia + NADPH + H+ (R00248, EC 1.4.1.13). Catalysed by glutamate synthase (NADPH) large chain: gltB (S23_63100); glutamate synthase (NADPH) small chain: gltD (S23_63110).
  5'-Methylthioadenosine <=> 5-Methylthio-D-ribose. 5'-Methylthioadenosine + H2O <=> Adenine + 5-Methylthio-D-ribose (R01401, EC 3.2.2.9). Catalysed by adenosylhomocysteine nucleosidase: S23_49920.
  5-Methylthio-D-ribose <=> S-Methyl-5-thio-D-ribose 1-phosphate. ATP + 5-Methylthio-D-ribose <=> ADP + S-Methyl-5-thio-D-ribose 1-phosphate (R04143, EC 2.7.1.100). Catalysed by 5-methylthioribose kinase: S23_32830.
  5'-Methylthioadenosine <=> S-Methyl-5-thio-D-ribose 1-phosphate. 5'-Methylthioadenosine + Orthophosphate <=> Adenine + S-Methyl-5-thio-D-ribose 1-phosphate (R01402, EC 2.4.2.28). Catalysed by 5'-methylthioadenosine phosphorylase: S23_68530; purine-nucleoside/S-methyl-5'-thioadenosine phosphorylase / adenosine deaminase: S23_60700.
  S-Methyl-5-thio-D-ribose 1-phosphate <=> S-Methyl-5-thio-D-ribulose 1-phosphate (R04420, EC 5.3.1.23). Catalysed by methylthioribose-1-phosphate isomerase: S23_68520.
  (5S,6S)-6-Amino-5-hydroxycyclohexa-1,3-diene-1-carboxylate <=> (1R,6S)-6-Amino-5-oxocyclohex-2-ene-1-carboxylate (R09707, EC 5.3.3.17). Catalysed by trans-2,3-dihydro-3-hydroxyanthranilate isomerase: S23_26080.
  5-Methylphenazine-1-carboxylate <=> Pyocyanine. 5-Methylphenazine-1-carboxylate + NADH + Oxygen <=> Pyocyanine + NAD+ + CO2 + H2O (R11346, EC 1.14.13.218). Catalysed by 5-methylphenazine-1-carboxylate 1-monooxygenase: S23_21960, S23_54840.
  Dolichyl phosphate D-mannose + [Protein]-L-serine <=> (Man)1 (Ser/Thr)1. Dolichyl phosphate D-mannose + [Protein]-L-serine <=> Dolichyl phosphate + G13027 (R07620, EC 2.4.1.109). Catalysed by dolichyl-phosphate-mannose-protein mannosyltransferase: S23_55950.
  5-Oxopentanoate <=> Glutarate. 5-Oxopentanoate + NAD+ + H2O <=> Glutarate + NADH + H+ (R02401, EC 1.2.1.20). Catalysed by succinate-semialdehyde dehydrogenase / glutarate-semialdehyde dehydrogenase: S23_00210.
  Glutaryl-CoA <=> Crotonoyl-CoA. Glutaryl-CoA + Electron-transferring flavoprotein <=> Crotonoyl-CoA + Reduced electron-transferring flavoprotein + CO2 (R02488, EC 1.3.8.6). Catalysed by glutaryl-CoA dehydrogenase: gcdH (S23_53480).
  D-Lysine <=> 6-Amino-2-oxohexanoate (R13034). Catalysed by D-lysine oxidase: S23_39810.
  L-2-Aminoadipate <=> 2-Oxoadipate. L-2-Aminoadipate + 2-Oxoglutarate <=> 2-Oxoadipate + L-Glutamate (R01939, EC 2.6.1.39). Catalysed by 2-aminoadipate transaminase: S23_53520.
  D-Glycerate <=> 2-Phospho-D-glycerate. D-Glycerate + ATP <=> 2-Phospho-D-glycerate + ADP (R08572, EC 2.7.1.165). Catalysed by glycerate 2-kinase: S23_09570.
  D-Ribulose 1-phosphate <=> Glycerone phosphate. D-Ribulose 1-phosphate <=> Glycerone phosphate + Glycolaldehyde (R12696, EC 4.1.2.17). Catalysed by L-fuculose-phosphate aldolase: S23_21250.
  Demethylmenaquinol <=> Menaquinol. Demethylmenaquinol + S-Adenosyl-L-methionine <=> Menaquinol + S-Adenosyl-L-homocysteine (R09736, EC 2.1.1.163). Catalysed by demethylmenaquinone methyltransferase / 2-methoxy-6-polyprenyl-1,4-benzoquinol methylase: ubiE.
  D-Xylulose <=> D-Xylulose 5-phosphate. ATP + D-Xylulose <=> ADP + D-Xylulose 5-phosphate (R01639, EC 2.7.1.17). Catalysed by xylulokinase: xylB (S23_67000).
  trans-Cinnamate <=> cis-3-(3-Carboxyethenyl)-3,5-cyclohexadiene-1,2-diol. trans-Cinnamate + Oxygen + NADH + H+ <=> cis-3-(3-Carboxyethenyl)-3,5-cyclohexadiene-1,2-diol + NAD+ (R06783, EC 1.14.12.19). Catalysed by 3-phenylpropionate/trans-cinnamate dioxygenase ferredoxin reductase component: S23_51680.
  trans-3-Hydroxycinnamate <=> trans-2,3-Dihydroxycinnamate. trans-3-Hydroxycinnamate + Oxygen + NADH + H+ <=> trans-2,3-Dihydroxycinnamate + H2O + NAD+ (R06787, EC 1.14.13.127). Catalysed by 3-(3-hydroxy-phenyl)propionate hydroxylase: S23_04900, S23_29970.
  Coproporphyrin III <=> Fe-coproporphyrin III. Fe-coproporphyrin III + 2 H+ <=> Coproporphyrin III + Fe2+ (R11329, EC 4.99.1.9). Catalysed by protoporphyrin/coproporphyrin ferrochelatase: hemH.
  L-Galactose <=> L-Galactono-1,4-lactone. L-Galactose + NAD+ <=> L-Galactono-1,4-lactone + NADH + H+ (R07675, EC 1.1.1.122). Catalysed by D-threo-aldose 1-dehydrogenase: S23_66950.
  Glycine <=> 5-Aminolevulinate. Succinyl-CoA + Glycine <=> 5-Aminolevulinate + CoA + CO2 (R00830, EC 2.3.1.37). Catalysed by 5-aminolevulinate synthase: hemA (S23_08200), hemA (S23_19500).
  Sirohydrochlorin <=> Siroheme. Siroheme + 2 H+ <=> Fe2+ + Sirohydrochlorin (R02864, EC 4.99.1.4). Catalysed by uroporphyrin-III C-methyltransferase / precorrin-2 dehydrogenase / sirohydrochlorin ferrochelatase: S23_10410.
  N-Acetyl-L-citrulline <=> L-Citrulline. N-Acetyl-L-citrulline + H2O <=> Acetate + L-Citrulline (R09107, EC 3.5.1.16). Catalysed by acetylornithine deacetylase: S23_28540, S23_41010.
  Anthraniloyl-CoA <=> 2-Methylquinolin-4-ol. Anthraniloyl-CoA + 2 Malonyl-CoA <=> 2-Methylquinolin-4-ol + 3 CO2 + 3 CoA (R12049, EC 2.3.1.-). Catalysed by acyl carrier protein: S23_41740.
  Indoleglycerol phosphate <=> Indole. Indoleglycerol phosphate <=> Indole + D-Glyceraldehyde 3-phosphate (R02340, EC 4.2.1.20). Catalysed by tryptophan synthase alpha chain: trpA; tryptophan synthase beta chain: trpB.
  Nitrogen <=> Ammonia. 16 ATP + Nitrogen + 8 Reduced ferredoxin + 8 H+ + 16 H2O <=> 16 Orthophosphate + 16 ADP + 8 Oxidized ferredoxin + 2 Ammonia + Hydrogen (R05185, EC 1.18.6.1). Catalysed by nitrogenase molybdenum-iron protein alpha chain: nifD (S23_46430); nitrogenase iron protein NifH: S23_46020, nifH (S23_46440); nitrogenase molybdenum-iron protein beta chain: nifK (S23_46420).
  Acetate <=> Acetyl phosphate. ATP + Acetate <=> ADP + Acetyl phosphate (R00315, EC 2.7.2.1). Catalysed by acetate kinase: S23_54670.
  Acetate <=> Acetyl-CoA. ATP + Acetate + CoA <=> AMP + Diphosphate + Acetyl-CoA (R00235, EC 6.2.1.1). Catalysed by acetyl-CoA synthetase: acs (S23_02590), S23_42810, S23_59680.
  L-Gulonate <=> L-Gulono-1,4-lactone. L-Gulono-1,4-lactone + H2O <=> L-Gulonate (R02933, EC 3.1.1.17). Catalysed by gluconolactonase: S23_16070, S23_18910, S23_45340, S23_50560, S23_51800, S23_51880.
  5,10-Methylenetetrahydrofolate <=> 5-Methyltetrahydrofolate. 5-Methyltetrahydrofolate + NAD+ <=> 5,10-Methylenetetrahydrofolate + NADH + H+ (R07168, EC 1.5.1.54). Catalysed by methylenetetrahydrofolate reductase (NADH): metF (S23_09800).
  Thiamin monophosphate <=> Thiamine. Thiamin monophosphate + H2O <=> Thiamine + Orthophosphate (R02135, EC 3.1.3.1). Catalysed by alkaline phosphatase: S23_03110.
  L-Tryptophan <=> Tryptamine. L-Tryptophan <=> Tryptamine + CO2 (R00685, EC 4.1.1.105, 4.1.1.28). Catalysed by aromatic-L-amino-acid/L-tryptophan decarboxylase: S23_24000.
  2-trans,6-trans-Farnesal <=> Farnesoic acid. 2-trans,6-trans-Farnesal + NAD+ + H2O <=> Farnesoic acid + NADH + H+ (R08146, EC 1.2.1.3). Catalysed by aldehyde dehydrogenase (NAD+): S23_06870, S23_51810, S23_62250.
  L-Threonine <=> 2-Oxobutanoate. L-Threonine <=> 2-Oxobutanoate + Ammonia (R00996, EC 4.3.1.19). Catalysed by threonine dehydratase: S23_18360, ilvA (S23_23550), S23_34290.
  S-Adenosyl-L-homocysteine <=> S-Ribosyl-L-homocysteine. S-Adenosyl-L-homocysteine + H2O <=> S-Ribosyl-L-homocysteine + Adenine (R00194, EC 3.2.2.9). Catalysed by adenosylhomocysteine nucleosidase: S23_49920.
  7,8-Dihydroneopterin 3'-triphosphate <=> 6-Pyruvoyltetrahydropterin. 7,8-Dihydroneopterin 3'-triphosphate <=> 6-Pyruvoyltetrahydropterin + Triphosphate (R04286, EC 4.2.3.12). Catalysed by 6-pyruvoyltetrahydropterin/6-carboxytetrahydropterin synthase: S23_05460, S23_55050.
  L-Tyrosine <=> Tyramine. L-Tyrosine <=> Tyramine + CO2 (R00736, EC 4.1.1.28). Catalysed by aromatic-L-amino-acid/L-tryptophan decarboxylase: S23_24000.
  Ammonia <=> L-Glutamine. ATP + L-Glutamate + Ammonia <=> ADP + Orthophosphate + L-Glutamine (R00253, EC 6.3.1.2). Catalysed by glutamine synthetase: glnA (S23_32330), glnII (S23_40870), S23_67450.
  (2R)-3-Sulfolactate <=> 3-Sulfopyruvate. (2R)-3-Sulfolactate + NAD+ <=> 3-Sulfopyruvate + NADH + H+ (R07136, EC 1.1.1.37). Catalysed by malate dehydrogenase: mdh.
  3-Oxopropanoate <=> Acetyl-CoA. 3-Oxopropanoate + CoA + NAD+ <=> Acetyl-CoA + CO2 + NADH + H+ (R00705, EC 1.2.1.18, 1.2.1.27). Catalysed by malonate-semialdehyde dehydrogenase (acetylating) / methylmalonate-semialdehyde dehydrogenase: mmsA (S23_42850).
  3-Oxopropanoate <=> Acetyl-CoA. 3-Oxopropanoate + CoA + NADP+ <=> Acetyl-CoA + CO2 + NADPH + H+ (R00706, EC 1.2.1.18). Catalysed by malonate-semialdehyde dehydrogenase (acetylating) / methylmalonate-semialdehyde dehydrogenase: mmsA.
  2-Hydroxy-5-carboxymethylmuconate semialdehyde <=> 5-Carboxymethyl-2-hydroxymuconate. 2-Hydroxy-5-carboxymethylmuconate semialdehyde + NAD+ + H2O <=> 5-Carboxymethyl-2-hydroxymuconate + NADH + H+ (R04418, EC 1.2.1.60). Catalysed by 5-carboxymethyl-2-hydroxymuconic-semialdehyde dehydrogenase: attK (S23_50430).
  5-Carboxymethyl-2-hydroxymuconate <=> 5-Carboxy-2-oxohept-3-enedioate (R04379, EC 5.3.3.10). Catalysed by 5-carboxymethyl-2-hydroxymuconate isomerase: hpcD (S23_50420).
  Acetoacetate <=> (R)-3-Hydroxybutanoate. (R)-3-Hydroxybutanoate + NAD+ <=> Acetoacetate + NADH + H+ (R01361, EC 1.1.1.30). Catalysed by 3-hydroxybutyrate dehydrogenase: bdhA (S23_10520), S23_19880.
  Aminoacrylate <=> 3-Oxopropanoate. Aminoacrylate + H2O <=> 3-Oxopropanoate + Ammonia (R09983, EC 3.5.1.-). Catalysed by aminoacrylate hydrolase: S23_28330.
  L-Serine <=> Pyruvate. L-Serine <=> Pyruvate + Ammonia (R00220, EC 4.3.1.19). Catalysed by threonine dehydratase: S23_18360, ilvA, S23_34290.
  3-Aminopropanal <=> beta-Alanine. 3-Aminopropanal + NAD+ + H2O <=> beta-Alanine + NADH + H+ (R00904, EC 1.2.1.3). Catalysed by aldehyde dehydrogenase (NAD+): S23_06870, S23_51810, S23_62250.
  L-Histidine <=> Hercynine. L-Histidine + 3 S-Adenosyl-L-methionine + H+ <=> Hercynine + 3 S-Adenosyl-L-homocysteine (R01169, EC 2.1.1.44). Catalysed by L-histidine Nalpha-methyltransferase: S23_25340.
  UDP-N-acetyl-2-amino-2-deoxy-D-glucuronate <=> UDP-2-acetamido-2-deoxy-alpha-D-ribo-hex-3-uluronate. UDP-N-acetyl-2-amino-2-deoxy-D-glucuronate + NAD+ <=> UDP-2-acetamido-2-deoxy-alpha-D-ribo-hex-3-uluronate + NADH + H+ (R10140, EC 1.1.1.335). Catalysed by UDP-N-acetyl-2-amino-2-deoxyglucuronate dehydrogenase: S23_22680.
  UDP-2-acetamido-2-deoxy-alpha-D-ribo-hex-3-uluronate <=> UDP-2-acetamido-3-amino-2,3-dideoxy-alpha-D-glucuronate. UDP-2-acetamido-2-deoxy-alpha-D-ribo-hex-3-uluronate + L-Glutamate <=> UDP-2-acetamido-3-amino-2,3-dideoxy-alpha-D-glucuronate + 2-Oxoglutarate (R10141, EC 2.6.1.98). Catalysed by UDP-2-acetamido-2-deoxy-ribo-hexuluronate aminotransferase: S23_23380.
  gamma-Carotene <=> 1'-Hydroxy-gamma-carotene. gamma-Carotene + H2O <=> 1'-Hydroxy-gamma-carotene (R07516, EC 4.2.1.131). Catalysed by carotenoid 1,2-hydratase: crtC.
  1'-Hydroxy-1',2'-dihydro-beta,psi-caroten-4'-one <=> Thiothece-474. 1'-Hydroxy-1',2'-dihydro-beta,psi-caroten-4'-one + S-Adenosyl-L-methionine <=> Thiothece-474 + S-Adenosyl-L-homocysteine (R12753, EC 2.1.1.210). Catalysed by demethylspheroidene O-methyltransferase: crtF.
  1D-myo-Inositol 3-phosphate <=> myo-Inositol. 1D-myo-Inositol 3-phosphate + H2O <=> myo-Inositol + Orthophosphate (R01187, EC 3.1.3.25). Catalysed by myo-inositol-1(or 4)-monophosphatase: suhB (S23_10930), S23_61450.
  gamma-L-Glutamylputrescine <=> gamma-Glutamyl-gamma-aminobutyraldehyde. gamma-L-Glutamylputrescine + H2O + Oxygen <=> gamma-Glutamyl-gamma-aminobutyraldehyde + Ammonia + Hydrogen peroxide (R07415, EC 1.4.3.-). Catalysed by gamma-glutamylputrescine oxidase: S23_14460.
  5-Hydroxy-L-tryptophan <=> Serotonin. 5-Hydroxy-L-tryptophan <=> Serotonin + CO2 (R02701, EC 4.1.1.28). Catalysed by aromatic-L-amino-acid/L-tryptophan decarboxylase: S23_24000.
  3,4-Dihydroxy-L-phenylalanine <=> Dopamine. 3,4-Dihydroxy-L-phenylalanine <=> Dopamine + CO2 (R02080, EC 4.1.1.28). Catalysed by aromatic-L-amino-acid/L-tryptophan decarboxylase: S23_24000.
  1-Acyl-sn-glycerol 3-phosphate <=> Phosphatidate. Phosphatidate + CoA <=> 1-Acyl-sn-glycerol 3-phosphate + Acyl-CoA (R02241, EC 2.3.1.51). Catalysed by 1-acyl-sn-glycerol-3-phosphate acyltransferase: plsC (S23_64000).
  1,2-Diacyl-sn-glycerol <=> Triacylglycerol. Triacylglycerol + CoA <=> 1,2-Diacyl-sn-glycerol + Acyl-CoA (R02251, EC 2.3.1.20). Catalysed by wax synthase / diacylglycerol O-acyltransferase: S23_51360.
  (S)-beta-Tyrosyl-[pcp] <=> (S)-3-Chloro-beta-tyrosyl-[pcp]. (S)-beta-Tyrosyl-[pcp] + FADH2 + Cl- + Oxygen + H+ <=> (S)-3-Chloro-beta-tyrosyl-[pcp] + FAD + 2 H2O (R11368, EC 1.14.19.-). Catalysed by flavin reductase: S23_66080.
  1-Pyrroline-4-hydroxy-2-carboxylate <=> 2,5-Dioxopentanoate. 1-Pyrroline-4-hydroxy-2-carboxylate + H2O <=> 2,5-Dioxopentanoate + Ammonia (R02280, EC 3.5.4.22). Catalysed by 1-pyrroline-4-hydroxy-2-carboxylate deaminase: S23_37680.
  2,5-Dioxopentanoate <=> 2-Oxoglutarate. 2,5-Dioxopentanoate + NADP+ + H2O <=> 2-Oxoglutarate + NADPH + H+ (R00264, EC 1.2.1.3). Catalysed by aldehyde dehydrogenase (NAD+): S23_06870, S23_51810, S23_62250.
  D-glycero-alpha-D-manno-Heptose 1,7-bisphosphate <=> D-glycero-alpha-D-manno-Heptose 1-phosphate. D-glycero-alpha-D-manno-Heptose 1,7-bisphosphate + H2O <=> D-glycero-alpha-D-manno-Heptose 1-phosphate + Orthophosphate (R09771, EC 3.1.3.83). Catalysed by D-glycero-D-manno-heptose 1,7-bisphosphate phosphatase: S23_22720.
  Prephenate <=> Phenylpyruvate. Prephenate <=> Phenylpyruvate + H2O + CO2 (R01373, EC 4.2.1.51, 4.2.1.91). Catalysed by cyclohexadienyl dehydratase: pheC (S23_35510); prephenate dehydratase: pheA (S23_09820).
  Phenylpyruvate <=> L-Phenylalanine. L-Phenylalanine + 2-Oxoglutarate <=> Phenylpyruvate + L-Glutamate (R00694, EC 2.6.1.1, 2.6.1.9). Catalysed by aspartate aminotransferase: S23_14620, aatA; histidinol-phosphate aminotransferase: hisC.
  Prephenate <=> 3-(4-Hydroxyphenyl)pyruvate. Prephenate + NAD+ <=> 3-(4-Hydroxyphenyl)pyruvate + CO2 + NADH + H+ (R01728, EC 1.3.1.12). Catalysed by cyclohexadieny/prephenate dehydrogenase: tyrC (S23_63970).
  L-Arogenate <=> L-Tyrosine. L-Arogenate + NAD+ <=> L-Tyrosine + CO2 + NADH + H+ (R00732, EC 1.3.1.43). Catalysed by cyclohexadieny/prephenate dehydrogenase: tyrC.
  (R)-2-Aza-beta-tyrosyl-[pcp] <=> (R)-2-Aza-3-chloro-beta-tyrosyl-[pcp]. (R)-2-Aza-beta-tyrosyl-[pcp] + FADH2 + Cl- + Oxygen + H+ <=> (R)-2-Aza-3-chloro-beta-tyrosyl-[pcp] + FAD + 2 H2O (R11393, EC 1.14.19.-). Catalysed by flavin reductase: S23_66080.
  L-Arogenate <=> L-Phenylalanine. L-Arogenate <=> L-Phenylalanine + H2O + CO2 (R00691, EC 4.2.1.51, 4.2.1.91). Catalysed by cyclohexadienyl dehydratase: pheC; prephenate dehydratase: pheA.
  Methanol <=> Formaldehyde. Methanol + 2 Ferricytochrome cL <=> Formaldehyde + 2 Ferrocytochrome cL + 2 H+ (R01146, EC 1.1.2.10). Catalysed by lanthanide-dependent methanol dehydrogenase: mxaF' (S23_20820).
  GDP-4-dehydro-6-deoxy-D-mannose <=> GDP-L-fucose. GDP-L-fucose + NADP+ <=> GDP-4-dehydro-6-deoxy-D-mannose + NADPH + H+ (R05692, EC 1.1.1.271). Catalysed by GDP-L-fucose synthase: fcl (S23_22740), fcl (S23_28420).
  Hexadecanoic acid <=> Palmitoyl-CoA. ATP + Hexadecanoic acid + CoA <=> AMP + Palmitoyl-CoA + Diphosphate (R01280, EC 6.2.1.3). Catalysed by long-chain-fatty-acid---CoA ligase: S23_08560, S23_09680, S23_22820, S23_50620, fadD (S23_64820), S23_65090, S23_68130.
